EMBL GEMs Shigella flexneri 2a str 301: Pyruvate metabolism
Organism: Shigella flexneri 2a str 301
10 reactions and 19 genes.
The model file names no subsystems; reactions are grouped by the subsystem or pathway that their identifiers have in BiGG, VMH, KEGG or MetaCyc, so a group may be only a fragment of its pathway.

1. Acetate kinase (ACKr), EC 2.7.2.15
   Acetate + ATP <=> Acetyl phosphate + ADP  (cytosol)
   Genes: NP_707710.1 or NP_708178.2 or NP_708919.4

2. Phosphotransacetylase (PTAr), EC 2.3.1.8
   Acetyl-CoA + Phosphate <=> Acetyl phosphate + CoA  (cytosol)
   Genes: NP_708179.1

3. D-lactate dehydrogenase (LDH_D), EC 1.1.1.28
   D-Lactate + NAD+ <=> H+ + NADH + Pyruvate  (cytosol)
   Genes: NP_707673.1 or NP_708034.1

4. Pyruvate formate lyase (PFL), EC 2.3.1.54
   CoA + Pyruvate => Acetyl-CoA + Formate  (cytosol)
   Genes: NP_708918.1 or (NP_706820.2 and NP_706821.1) or (NP_706820.2 and NP_708430.2) or (NP_706820.2 and NP_708918.1) or (NP_709751.1 and NP_709752.2) or (NP_706820.2 and NP_706821.1 and NP_708430.2) or (NP_706820.2 and NP_708430.2 and NP_708918.1)

5. Acetaldehyde dehydrogenase (acetylating) (ACALD), EC 1.2.1.10
   Acetaldehyde + CoA + NAD+ <=> Acetyl-CoA + H+ + NADH  (cytosol)
   Genes: NP_707146.1

6. Acetaldehyde dehydrogenase (ADHEr)
   Acetyl-CoA + 2 H+ + 2 NADH => CoA + Ethanol + 2 NAD+  (cytosol)
   Genes: NP_707146.1

7. Alcohol dehydrogenase (ethanol) (ALCD2x), EC 1.1.1.71
   Ethanol + NAD+ <=> Acetaldehyde + H+ + NADH  (cytosol)
   Genes: NP_707146.1 or NP_707612.1 or NP_709048.1

8. Pyruvate flavodoxin oxidoreductase (PFOR), EC 1.2.7.-, 1.2.7.1
   CoA + H+ + Pyruvate + Flavodoxin (oxidized) - obsolete => Acetyl-CoA + CO2 + Flavodoxin (reduced) - obsolete  (cytosol)
   Genes: (NP_706540.2 and NP_707680.1) or (NP_707680.1 and NP_708659.1)

9. Pyruvate synthase (POR5)
   CoA + 2 Flavodoxin semi oxidized + Pyruvate => Acetyl-CoA + CO2 + 2 Flavodoxin reduced + H+  (cytosol)
   Genes: (NP_706540.2 and NP_707680.1) or (NP_707680.1 and NP_708659.1)

10. Oxaloacetate decarboxylase (OAADC), EC 4.1.1.3
   H+ + Oxaloacetate => CO2 + Pyruvate  (cytosol)
   Genes: NP_707711.1